TCA cycle VI (Helicobacter) in an organism or community that the file does not name
Subsystem of output_orthofinder_from_IAI1 (PaulineGHG/aucomana), a genome-scale metabolic model of an organism or community that the file does not name. It holds 8 reactions and 15 genes.

reaction | equation | compartment | EC | gene rule | PMID
FUMHYDR-RXN: fumarate hydratase (fumarase C),aerobic Class II | (S)-malate ⇌ H2O + fumarate | cytosol | - | (LF82_0776) or (LF82_0777) or (LF82_0778) | -
R601-RXN: fumarate reductase (anaerobic) | a menaquinol + fumarate ⇌ a menaquinone + succinate | cytosol | - | (LF82_0733) or (LF82_0732) or (LF82_0734) or (LF82_0735) | -
RXNI-3: malate dehydrogenase, FAD/NAD(P)-binding domain | (S)-malate + a menaquinone → oxaloacetate + a menaquinol | cytosol | - | LF82_1386 | -
CITSYN-RXN: 2-methylcitrate synthase | acetyl-CoA + H2O + oxaloacetate → citrate + CoA + H+ | cytosol | - | (LF82_1740) or (LF82_0875) | -
ACONITATEDEHYDR-RXN: aconitate hydratase 1 | citrate ⇌ cis-aconitate + H2O | cytosol | - | (LF82_0018) or (LF82_0019) | -
ACONITATEHYDR-RXN: cis-aconitate hydratase | cis-aconitate + H2O ⇌ D-threo-isocitrate | cytosol | - | (LF82_0018) or (LF82_0019) | -
ISOCITDEH-RXN: isocitrate dehydrogenase, specific for NADP+; e14 prophage | D-threo-isocitrate + NADP+ ⇌ 2-oxoglutarate + CO2 + NADPH | cytosol | - | LF82_1086 | -
RXNI-2: succinyl-CoA:3-ketoacid-coenzyme A transferase | succinyl-CoA + acetoacetate ⇌ succinate + acetoacetyl-CoA | cytosol | - | (LF82_0188) or (LF82_0185) | -

Genes: LF82_0018, LF82_0019, LF82_1740, LF82_0875, LF82_0776, LF82_0777, LF82_0778, LF82_1086, LF82_0733, LF82_0732, LF82_0734, LF82_0735, LF82_0188, LF82_0185, LF82_1386